bin.5.strict (franciscozorrilla/metaGEM): Cofactor and Prosthetic Group Biosynthesis
Organism: an organism or community that the file does not name
51 reactions and 12 genes.
The model file names no subsystems; reactions are grouped by the subsystem or pathway that their identifiers have in BiGG, VMH, KEGG or MetaCyc, so a group may be only a fragment of its pathway.

reaction | equation | compartment | EC | gene rule | PMID
2 3 dihydroxybenzoylserine hydrolase | 2,3-dihydroxybenzoylserine + H2O → 2,3-Dihydroxybenzoate + H+ + L-Serine | cytosol | - | - | -
2,3-dihydroxybenzoate adenylate synthase | 2,3-Dihydroxybenzoate + ATP → (2,3-Dihydroxybenzoyl)adenylate + Diphosphate | cytosol | 2.7.7.58 | - | -
Enterochelin synthase | 3 (2,3-Dihydroxybenzoyl)adenylate + 3 L-seryl-AMP → 6 AMP + Enterochelin + 9 H+ | cytosol | - | - | -
(L-seryl)adenylate synthase | ATP + H+ + L-Serine ⇌ Diphosphate + L-seryl-AMP | cytosol | - | NODE_92_length_7221_cov_3_594893 | -
Dihydrofolate reductase | 7,8-Dihydrofolate + H+ + NADPH ⇌ NADP+ + 5,6,7,8-Tetrahydrofolate | cytosol | 1.5.1.3 | - | -
GDP diphosphokinase | ATP + GDP → AMP + H+ + Guanosine 3',5'-bis(diphosphate) | cytosol | 2.7.6.5 | NODE_23_length_18804_cov_3_296336 | -
Guanosine-3',5'-bis(diphosphate) 3'-diphosphatase | H2O + Guanosine 3',5'-bis(diphosphate) → GDP + Diphosphate | cytosol | 3.1.7.2 | - | -
Glutathione oxidoreductase | Oxidized glutathione + H+ + NADPH ⇌ 2 Reduced glutathione + NADP+ | cytosol | 1.8.1.7 | - | -
GTP diphosphokinase | ATP + GTP → AMP + Guanosine 3'-diphosphate 5'-triphosphate + H+ | cytosol | 2.7.6.5 | NODE_23_length_18804_cov_3_296336 | -
Guanosine 3'-diphosphate 5'-triphosphate 3'-diphosphatase | Guanosine 3'-diphosphate 5'-triphosphate + H2O → GTP + Diphosphate | cytosol | 3.1.7.2 | - | -
Hydroxyethylthiazole kinase | 4-Methyl-5-(2-hydroxyethyl)-thiazole + ATP → 4-Methyl-5-(2-phosphoethyl)-thiazole + ADP + H+ | cytosol | 2.7.1.50 | - | -
Thiamine-phosphate diphosphorylase | 2-Methyl-4-amino-5-hydroxymethylpyrimidine diphosphate + 4-Methyl-5-(2-phosphoethyl)-thiazole + H+ → Diphosphate + Thiamin monophosphate | cytosol | 2.5.1.3 | - | -
Thiamine-phosphate kinase | ATP + Thiamin monophosphate → ADP + Thiamine diphosphate | cytosol | 2.7.4.16 | - | -
Hydroxymethylpyrimidine kinase (ATP) | 4-Amino-5-hydroxymethyl-2-methylpyrimidine + ATP → 4-Amino-2-methyl-5-phosphomethylpyrimidine + ADP + H+ | cytosol | 2.7.1.49 | NODE_112_length_5763_cov_3_168886 or NODE_140_length_4674_cov_3_644512 | -
Phosphomethylpyrimidine kinase | 4-Amino-2-methyl-5-phosphomethylpyrimidine + ATP → 2-Methyl-4-amino-5-hydroxymethylpyrimidine diphosphate + ADP | cytosol | 2.7.4.7 | NODE_140_length_4674_cov_3_644512 | -
NAD diphosphatase | H2O + NAD+ → AMP + 2 H+ + NMN | cytosol | 3.6.1.9 | NODE_70_length_9511_cov_2_880393 | -
Nicotinamide-nucleotide adenylyltransferase | ATP + H+ + NMN → NAD+ + Diphosphate | cytosol | 2.7.7.18 | - | -
NAD synthase (nh3) | ATP + Deamino-NAD+ + Ammonium → AMP + H+ + NAD+ + Diphosphate | cytosol | 6.3.1.5 | NODE_137_length_4749_cov_3_048573 | -
Naphthoate synthase | O-Succinylbenzoyl-CoA → CoA + 1,4-Dihydroxy-2-naphthoate | cytosol | 4.1.3.36 | - | -
1,4-dihydroxy-2-naphthoate octaprenyltransferase | 1,4-Dihydroxy-2-naphthoate + All-trans-Octaprenyl diphosphate → 2-Demethylmenaquinone 8 + CO2 + H+ + Diphosphate | cytosol | - | - | -
S-adenosylmethione:2-demethylmenaquinone methyltransferase | 2-Demethylmenaquinone 8 + S-Adenosyl-L-methionine → S-Adenosyl-L-homocysteine + H+ + Menaquinone 8 | cytosol | - | - | -
Riboflavin kinase | ATP + Riboflavin → ADP + FMN + H+ | cytosol | 2.7.1.26 | - | -
FMN adenylyltransferase | ATP + FMN + H+ → FAD + Diphosphate | cytosol | 2.7.7.2 | - | -
Chorismate pyruvate lyase | Chorismate → 4-Hydroxybenzoate + Pyruvate | cytosol | 4.1.3.40 | - | -
1-deoxy-D-xylulose 5-phosphate synthase | Glyceraldehyde 3-phosphate + H+ + Pyruvate → CO2 + 1-deoxy-D-xylulose 5-phosphate | cytosol | 2.2.1.7 | NODE_72_length_9301_cov_3_338308 | -
1-deoxy-D-xylulose reductoisomerase | 1-deoxy-D-xylulose 5-phosphate + H+ + NADPH → 2-C-methyl-D-erythritol 4-phosphate + NADP+ | cytosol | 1.1.1.267 | NODE_218_length_1414_cov_3_094187 | -
2-C-methyl-D-erythritol 4-phosphate cytidylyltransferase | 2-C-methyl-D-erythritol 4-phosphate + CTP + H+ → 4-(cytidine 5'-diphospho)-2-C-methyl-D-erythritol + Diphosphate | cytosol | 2.7.7.60 | NODE_54_length_11968_cov_3_092924 | -
4-(cytidine 5'-diphospho)-2-C-methyl-D-erythritol kinase | 4-(cytidine 5'-diphospho)-2-C-methyl-D-erythritol + ATP → 2-phospho-4-(cytidine 5'-diphospho)-2-C-methyl-D-erythritol + ADP + H+ | cytosol | 2.7.1.148 | - | -
2-C-methyl-D-erythritol 2,4-cyclodiphosphate synthase | 2-phospho-4-(cytidine 5'-diphospho)-2-C-methyl-D-erythritol → 2-C-methyl-D-erythritol 2,4-cyclodiphosphate + CMP | cytosol | 4.6.1.12 | - | -
2C-methyl-D-erythritol 2,4 cyclodiphosphate dehydratase | 2-C-methyl-D-erythritol 2,4-cyclodiphosphate + NADH → 1-hydroxy-2-methyl-2-(E)-butenyl 4-diphosphate + H2O + NAD+ | cytosol | - | NODE_82_length_8141_cov_2_986644 | -
1-hydroxy-2-methyl-2-(E)-butenyl 4-diphosphate reductase (dmpp) | H+ + 1-hydroxy-2-methyl-2-(E)-butenyl 4-diphosphate + NADH → Dimethylallyl diphosphate + H2O + NAD+ | cytosol | 1.17.1.2 | NODE_78_length_8466_cov_2_687909 | -
Dimethylallyltranstransferase | Dimethylallyl diphosphate + Isopentenyl diphosphate → Geranyl diphosphate + Diphosphate | cytosol | 2.5.1.1 | - | -
Geranyltranstransferase | Geranyl diphosphate + Isopentenyl diphosphate → Farnesyl diphosphate + Diphosphate | cytosol | 2.5.1.10 | - | -
Octaprenyl pyrophosphate synthase | Farnesyl diphosphate + 5 Isopentenyl diphosphate → All-trans-Octaprenyl diphosphate + 5 Diphosphate | cytosol | 2.5.1.90 | - | -
Undecaprenyl diphosphate synthase | Farnesyl diphosphate + 8 Isopentenyl diphosphate → 8 Diphosphate + Undecaprenyl diphosphate | cytosol | 2.5.1, 2.5.1.31, 2.5.1. | - | -
1-hydroxy-2-methyl-2-(E)-butenyl 4-diphosphate reductase (ipdp) | H+ + 1-hydroxy-2-methyl-2-(E)-butenyl 4-diphosphate + NADH → H2O + Isopentenyl diphosphate + NAD+ | cytosol | 1.17.1.2 | NODE_78_length_8466_cov_2_687909 | -
3-methyl-2-oxobutanoate hydroxymethyltransferase | 3-Methyl-2-oxobutanoate + H2O + 5,10-Methylenetetrahydrofolate → 2-Dehydropantoate + 5,6,7,8-Tetrahydrofolate | cytosol | 2.1.2.11 | - | -
2-dehydropantoate 2-reductase | 2-Dehydropantoate + H+ + NADPH → NADP+ + (R)-Pantoate | cytosol | 1.1.1.169 | - | -
Pantothenate synthase | Beta-Alanine + ATP + (R)-Pantoate → AMP + H+ + (R)-Pantothenate + Diphosphate | cytosol | 6.3.2.1 | - | -
Pantothenate kinase | ATP + (R)-Pantothenate → D-4'-Phosphopantothenate + ADP + H+ | cytosol | 2.7.1.33 | - | -
Phosphopantothenoylcysteine decarboxylase | N-((R)-4-Phosphopantothenoyl)-L-cysteine + H+ → CO2 + Pantetheine 4'-phosphate | cytosol | 4.1.1.36 | - | -
Pantetheine-phosphate adenylyltransferase | ATP + H+ + Pantetheine 4'-phosphate → Dephospho-CoA + Diphosphate | cytosol | 2.7.7.3 | - | -
Dephospho-CoA kinase | ATP + Dephospho-CoA → ADP + CoA + H+ | cytosol | 2.7.1.24 | - | -
4-Hydroxy-L-threonine kinase | 4-Hydroxy-L-threonine + ATP → ADP + H+ + O-Phospho-4-hydroxy-L-threonine | cytosol | 2.7.1 | - | -
4-Hydroxy-L-threonine synthase | H2O + O-Phospho-4-hydroxy-L-threonine → 4-Hydroxy-L-threonine + Phosphate | cytosol | 4.2.3.1 | NODE_225_length_1229_cov_3_672061 | -
Hypothetical enyme | H2O + Pyridoxamine 5'-phosphate → Phosphate + Pyridoxamine | cytosol | 3.1.3.74 | - | -
Pyridoxamine kinase | ATP + Pyridoxamine → ADP + H+ + Pyridoxamine 5'-phosphate | cytosol | 2.7.1.35 | NODE_112_length_5763_cov_3_168886 | -
Pyridoxine 5-phosphate phosphatase | H2O + Pyridoxine 5'-phosphate → Phosphate + Pyridoxine | cytosol | 3.1.3.74 | - | -
Pyridoxine kinase | ATP + Pyridoxine → ADP + H+ + Pyridoxine 5'-phosphate | cytosol | 2.7.1.35 | NODE_112_length_5763_cov_3_168886 | -
Pyridoxal kinase | ATP + Pyridoxal → ADP + H+ + Pyridoxal 5'-phosphate | cytosol | 2.7.1.35 | NODE_112_length_5763_cov_3_168886 | -
Pyridoxal 5-phosphate phosphatase | H2O + Pyridoxal 5'-phosphate → Phosphate + Pyridoxal | cytosol | 3.1.3.74 | - | -